One subsystem of 283734.2283 (emmamglass/PATHGENN), a genome-scale metabolic model of Staphylococcus pseudintermedius: 9 reactions and 11 genes.
The model file names no subsystems; reactions are grouped by the subsystem or pathway that their identifiers have in BiGG, VMH, KEGG or MetaCyc, so a group may be only a fragment of its pathway.
Gene identifiers with a prefix, such as ssd:SPSINT_1129, appear to be sequence matches in KEGG and can belong to other species.

reaction | equation | compartment | EC | gene rule | PMID
Undecaprenyl-diphosphate phosphohydrolase | Bactoprenyl diphosphate + H2O -> Undecaprenylphosphate + Phosphate + 2 H+ | cytosol | 3.6.1.27 | ssd:SPSINT_1129 or ssd:SPSINT_0393 | -
Udpmurac(Oyl-L-Ala-D-Gamma-Glu-L-Lys-D-Ala-D-Ala):Undecaprenyl-Phosphate Phospho-N-Acetylmuramoyl-Pentapeptide-Transferase | UDPMurAc(oyl-L-Ala-D-gamma-Glu-L-Lys-D-Ala-D-Ala) + Undecaprenylphosphate <-> MurAc(oyl-L-Ala-D-gamma-Glu-L-Lys-D-Ala-D-Ala)-diphospho- undecaprenol + UMP | cytosol | 2.7.8.13 | ssd:SPSINT_0881 | -
Udp-N-Acetylmuramoyl-L-Alanyl-Gamma-D-Glutamyl-Meso-2,6-Diaminopimeloyl-D-Alanyl-D-Alanine:Undecaprenyl-Phosphate Phospho-N-Acetylmuramoyl-Pentapeptide-Transferase | Undecaprenylphosphate + UDP-N-acetylmuramoyl-L-alanyl-D-glutamyl-6-carboxy-L-lysyl-D-alanyl- D-alanine <-> UMP + Undecaprenyl-diphospho-N-acetylmuramoyl-L-alanyl-D-glutamyl-meso-2-6-diaminopimeloyl-D-alanyl-D-alanine | cytosol | 2.7.8.13 | ssd:SPSINT_0881 | -
Udp-N-Acetyl-D-Glucosamine:Undecaprenyl-Diphospho-N-Acetylmuramoyl-L-Alanyl-Gamma-D-Glutamyl-Meso-2,6-Diaminopimeloyl-D-Alanyl-D-Alanine 4-Beta-N-Acetylglucosaminlytransferase | Undecaprenyl-diphospho-N-acetylmuramoyl-L-alanyl-D-glutamyl-meso-2-6-diaminopimeloyl-D-alanyl-D-alanine + UDP-N-acetylglucosamine <-> Undecaprenyl-diphospho-N-acetylmuramoyl--N-acetylglucosamine-L-ala-D-glu-meso-2-6-diaminopimeloyl-D-ala-D-ala + UDP | cytosol | 2.4.1.227 | lxy:O159_16300 or ssd:SPSINT_1130 | -
Udp-N-Acetyl-D-Glucosamine:N-Acetyl-Alpha-D-Muramyl(Oyl-L-Ala-Gamma-D-Glu-L-Lys-D-Ala-D-Ala)-Diphosphoundecaprenol 4-Beta-N-Acetylglucosaminlytransferase | MurAc(oyl-L-Ala-D-gamma-Glu-L-Lys-D-Ala-D-Ala)-diphospho- undecaprenol + UDP-N-acetylglucosamine <-> Undecaprenyl-diphospho-N-acetylmuramoyl-(N-acetylglucosamine)-L-alanyl-gamma-D-glutamyl-L-lysyl-D-alanyl-D-alanine + UDP | cytosol | 2.4.1.227 | lxy:O159_16300 or ssd:SPSINT_1130 | -
Udp-N-Acetylmuramoyl-L-Alanyl-D-Glutamate:L-Lysine Gamma-Ligase (Adp-Forming) | L-Lysine + UDP-N-acetylmuramoyl-L-alanyl-D-glutamate + ATP -> UDP-N-acetylmuramoyl-L-alanyl-D-glutamyl-L-lysine + ADP + Phosphate + H+ | cytosol | 6.3.2.7 | sdt:SPSE_1819 | -
Udp-N-Acetylmuramoyl-L-Alanyl-D-Glutamyl-L-Lysine:Alanyl-D-Alanine Ligase (Adp-Forming) | UDP-N-acetylmuramoyl-L-alanyl-D-glutamyl-L-lysine + ATP + Ala-Ala <-> UDP-N-acetylmuramoyl-L-alanyl-D-glutamyl-L-lysyl-D-alanyl-D-alanine + ADP + Phosphate + H+ | cytosol | 6.3.2.10 | sdt:SPSE_0747 or hmo:HM1_1592 or ssif:AL483_10995 or thu:AC731_011185 or halk:CUU95_12670 | -
UDP-N-acetylmuramoyl-L-alanyl-D-glutamate:L-lysine ligase | ATP + L-Lysine + UDP-N-acetylmuramoyl-L-alanyl-D-glutamate -> UDP-N-acetylmuramoyl-L-alanyl-gamma-D-glutamyl-L-lysine + ADP + Phosphate + H+ | cytosol | 6.3.2.7 | - | -
UDP-N-acetylmuramoyl-L-alanyl-D-glutamyl-L-lysine:alanyl-D-alanine | ATP + Ala-Ala + UDP-N-acetylmuramoyl-L-alanyl-gamma-D-glutamyl-L-lysine -> UDPMurAc(oyl-L-Ala-D-gamma-Glu-L-Lys-D-Ala-D-Ala) + ADP + Phosphate + H+ | cytosol | 6.3.2.10 | - | -

Genes: ssd:SPSINT_1129, ssd:SPSINT_0393, sdt:SPSE_0747, hmo:HM1_1592, ssif:AL483_10995, thu:AC731_011185, halk:CUU95_12670, sdt:SPSE_1819, lxy:O159_16300, ssd:SPSINT_1130, ssd:SPSINT_0881

Subsystem: Peptidoglycan biosynthesis